Tryptophan metabolism - Staphylococcus aureus 08BA02176 (LA-MRSA)
KEGG pathway saub00380
Organism: Staphylococcus aureus 08BA02176 (LA-MRSA) (Prokaryotes > Bacteria > Bacilli > Staphylococcus)
The steps and any description are KEGG's general ones. This genome's genes are matched to them by orthology.
Class: Metabolism > Amino acid metabolism

## Reactions
- 3-Hydroxyanthranilate => Cinnavalininate. 2 3-Hydroxyanthranilate + 4 Oxygen <=> Cinnavalininate + 2 Superoxide + 2 Hydrogen peroxide + 2 H+ (R02670, EC 1.11.1.6). Catalysed by catalase: C248_1370.
- Indole-3-acetaldehyde => Indole-3-acetate. Indole-3-acetaldehyde + NAD+ + H2O <=> Indole-3-acetate + NADH + H+ (R02678, EC 1.2.1.3). Catalysed by aldehyde dehydrogenase (NAD+): C248_0156, C248_2136.
- 2-Oxoadipate => Glutaryl-CoA. 2-Oxoadipate + CoA + NAD+ <=> Glutaryl-CoA + CO2 + NADH + H+ (R01933, EC 1.2.1.-). Catalysed by dihydrolipoyl dehydrogenase: bfmBC (C248_1561), pdhD (C248_1123); 2-oxoglutarate dehydrogenase E2 component (dihydrolipoamide succinyltransferase): odhB (C248_1451).
- Glutaryl-CoA => Crotonoyl-CoA. Glutaryl-CoA + Electron-transferring flavoprotein <=> Crotonoyl-CoA + Reduced electron-transferring flavoprotein + CO2 (R02488, EC 1.3.8.6). Catalysed by glutaryl-CoA dehydrogenase: fadD (C248_0217).
- Acetoacetyl-CoA => Acetyl-CoA. 2 Acetyl-CoA <=> CoA + Acetoacetyl-CoA (R00238, EC 2.3.1.9). Catalysed by acetyl-CoA C-acetyltransferase: C248_0651, thl (C248_0409).
- 5-Hydroxyindoleacetaldehyde => 5-Hydroxyindoleacetate. 5-Hydroxyindoleacetaldehyde + NAD+ + H2O <=> 5-Hydroxyindoleacetate + H+ + NADH (R04903, EC 1.2.1.3). Catalysed by aldehyde dehydrogenase (NAD+): C248_0156, C248_2136.
